One subsystem of EMBL GEMs Olsenella profusa F0195, a genome-scale metabolic model of Olsenella profusa F0195: 12 reactions and 15 genes.
The model file names no subsystems; reactions are grouped by the subsystem or pathway that their identifiers have in BiGG, VMH, KEGG or MetaCyc, so a group may be only a fragment of its pathway.

1. Aspartate kinase, EC 2.7.2.4
   L-Aspartate + ATP ⇌ 4-Phospho-L-aspartate + ADP  (cytosol)
   Genes: WP_021726221.1

2. Aspartate-semialdehyde dehydrogenase, EC 1.2.1.11
   L-Aspartate 4-semialdehyde + NADP+ + Phosphate ⇌ 4-Phospho-L-aspartate + H+ + NADPH  (cytosol)
   Genes: WP_021726141.1

3. Homoserine dehydrogenase (NADPH), EC 1.1.1.3
   L-Homoserine + NADP+ ⇌ L-Aspartate 4-semialdehyde + H+ + NADPH  (cytosol)
   Genes: WP_021726222.1

4. Dihydrodipicolinate synthase
   L-Aspartate 4-semialdehyde + Pyruvate → 2,3-Dihydrodipicolinate + H+ + 2 H2O  (cytosol)
   Genes: WP_021724887.1 or WP_021726807.1 or WP_040651620.1

5. Dihydrodipicolinate reductase (NADPH), EC 1.3.1.26
   2,3-Dihydrodipicolinate + H+ + NADPH → NADP+ + 2,3,4,5-Tetrahydrodipicolinate  (cytosol)
   Genes: WP_021726160.1

6. Tetrahydrodipicolinate succinylase, EC 2.3.1.117
   H2O + Succinyl-CoA + 2,3,4,5-Tetrahydrodipicolinate → CoA + N-Succinyl-2-L-amino-6-oxoheptanedioate  (cytosol)
   Genes: WP_021726033.1

7. Succinyldiaminopimelate transaminase, EC 2.6.1.17
   2-Oxoglutarate + N-Succinyl-LL-2,6-diaminoheptanedioate ⇌ L-Glutamate + N-Succinyl-2-L-amino-6-oxoheptanedioate  (cytosol)
   Genes: WP_021725260.1

8. Homoserine kinase, EC 2.7.1.39
   ATP + L-Homoserine → ADP + H+ + O-Phospho-L-homoserine  (cytosol)
   Genes: WP_021726091.1

9. Threonine synthase, EC 4.2.3.1
   H2O + O-Phospho-L-homoserine → Phosphate + L-Threonine  (cytosol)
   Genes: WP_021726144.1

10. Succinyl-diaminopimelate desuccinylase, EC 3.5.1.18
   H2O + N-Succinyl-LL-2,6-diaminoheptanedioate → LL-2,6-Diaminoheptanedioate + Succinate  (cytosol)
   Genes: WP_021725739.1 or WP_021725754.1 or WP_021726046.1

11. Diaminopimelate epimerase, EC 5.1.1.7
   LL-2,6-Diaminoheptanedioate ⇌ Meso-2,6-Diaminoheptanedioate  (cytosol)

12. Diaminopimelate decarboxylase, EC 4.1.1.20
   Meso-2,6-Diaminoheptanedioate + H+ → CO2 + L-Lysine  (cytosol)
   Genes: WP_021726028.1

Subsystem: Threonine and Lysine Metabolism